Porphyrin and chlorophyll metabolism in Vibrio cholerae serotype O1 (strain ATCC 39315 / El Tor Inaba N16961)
Subsystem of Path2Models BMID000000140885, a genome-scale metabolic model of Vibrio cholerae serotype O1 (strain ATCC 39315 / El Tor Inaba N16961). It holds 29 reactions and 24 genes.
The model assigns no subsystems; reactions are grouped by the KEGG pathway of their KEGG reaction, so a group may be only a fragment of its pathway. Arrows are two-way because the pipeline did not curate directions.

- 2 H(+) + heme b <-> Fe(2+) + Protoporphyrin in the intracellular. protoheme ferro-lyase (protoporphyrin-forming) (EC 4.99.1.1), encoded by VC0987.
- 4 H(+) + 4 Fe(2+) + dioxygen <-> 4 Fe(3+) + 2 H2O in the intracellular. Fe(II):oxygen oxidoreductase (EC 1.16.3.1), encoded by VC0078.
- H(+) + 2 H(+) + siroheme <-> Fe(2+) + sirohydrochlorin in the intracellular. S-Adenosyl-L-methionine:uroporphyrin-III C-methyltransferase (EC 4.99.1.4), encoded by VC1363.
- H(+) + NADH(2-) + sirohydrochlorin <-> NAD(+) + dihydrosirohydrochlorin in the intracellular. S-Adenosyl-L-methionine:uroporphyrin-III C-methyltransferase (EC 1.3.1.76, 2.1.1.107), encoded by VC1363.
- H(+) + 2 S-adenosyl-L-homocysteine + dihydrosirohydrochlorin <-> 2 S-adenosyl-L-methionine + uroporphyrinogen III(8-) in the intracellular. S-adenosyl-L-methionine:uroporphyrin-III C-methyltransferase (EC 2.1.1.107), encoded by VC0118 or VC2561.
- 2 CO(2) + 2 5'-deoxyadenosine + protoporphyrinogen(2-) + 2 L-methionine zwitterion <-> 2 S-adenosyl-L-methionine + coproporphyrinogen III(4-) in the intracellular. coproporphyrinogen-III:S-adenosyl-L-methionine oxidoreductase(decarboxylating) (EC 1.3.99.22), encoded by VC0116 or VC0455 or VCA0909 or VC0055.
- 2 H(+) + dioxygen + coproporphyrinogen III(4-) <-> 2 CO(2) + 2 H2O + protoporphyrinogen(2-) in the intracellular. Coproporphyrinogen:oxygen oxidoreductase(decarboxylating) (EC 1.3.3.3), encoded by VC0055 or VC0116 or VC0455 or VCA0909.
- 4 H(+) + uroporphyrinogen III(8-) <-> 4 CO(2) + coproporphyrinogen III(4-) in the intracellular. Uroporphyrinogen-III carboxy-lyase (EC 4.1.1.37), encoded by VC0332.
- 4 H(+) + uroporphyrinogen I <-> 4 CO(2) + coproporphyrinogen I in the intracellular. Uroporphyrinogen I carboxy-lyase (EC 4.1.1.37), encoded by VC0332.
- Protoporphyrin + 3 Menaquinol <-> protoporphyrinogen(2-) + 3 Menaquinone in the intracellular. protoporphyrinogen IX:menaquinone oxidoreductase (EC 1.3.5.3), encoded by VC2755.
- 3 hydrogen peroxide + Protoporphyrin <-> protoporphyrinogen(2-) + 3 dioxygen in the intracellular. protoporphyrinogen-IX:oxygen oxidoreductase (EC 1.3.3.4), encoded by VC2755.
- H2O + uroporphyrinogen III(8-) <-> preuroporphyrinogen(8-) in the intracellular. Hydroxymethylbilane hydro-lyase(cyclizing) (EC 4.2.1.75), encoded by VC0119.
- H2O + 4 porphobilinogen(1-) <-> 4 NH4(+) + preuroporphyrinogen(8-) in the intracellular. porphobilinogen:(4-[2-carboxyethyl]-3-[carboxymethyl]pyrrol-2-yl)methyltransferase (hydrolysing) (EC 2.5.1.61, 4.2.1.24, 4.3.1.8), encoded by VC0120.
- H(+) + 2 H2O + NAD(+) + 2 cob(II)alamin <-> 2 H(+) + NADH(2-) + 2 hydroxocobalamin in the intracellular. NADH:cob(III)alamine oxidoreductase (EC 1.16.1.3), encoded by VC0312.
- H(+) + 2 H2O + porphobilinogen(1-) <-> 2 5-aminolevulinate in the intracellular. 5-aminolevulinate hydro-lyase (adding 5-aminolevulinate and cyclizing; porphobilinogen-forming) (EC 4.2.1.24), encoded by VC0105.
- 5-aminolevulinate <-> (S)-4-amino-5-oxopentanoic acid zwitterion in the intracellular. (S)-4-Amino-5-oxopentanoate 4,5-aminomutase (EC 5.4.3.8), encoded by VC0626.
- H(+) + NADPH + L-glutamyl-tRNA(Glu) <-> (S)-4-amino-5-oxopentanoic acid zwitterion + NADP(+) + tRNA(Glu) in the intracellular. L-glutamate-semialdehyde: NADP+ oxidoreductase(L-glutamyl-tRNA(Glu)-forming) (EC 1.2.1.70), encoded by VC2180.
- ATP + L-glutamate + tRNA(Glu) <-> diphosphate(3-) + AMP + L-glutamyl-tRNA(Glu) in the intracellular. L-glutamate:tRNA(Glu) ligase (AMP-forming) (EC 6.1.1.17, 6.1.1.24), encoded by VC2214.
- H(+) + GTP + adenosylcobinamide phosphate(1-) <-> diphosphate(3-) + adenosylcobinamide-GDP in the intracellular. R05222 (EC 2.7.7.62), encoded by VC1239.
- H(+) + GMP(3-) + adenosylcobalamin <-> adenosylcobinamide-GDP + alpha-ribazole in the intracellular. R05223 (EC 2.7.8.26), encoded by VC1238.
- H(+) + ATP + Cob(I)yrinate a,c diamide <-> adenosylcob(III)yrinate a,c-diamide + triphosphate(4-) in the intracellular. ATP:cob(I)yrinic acid-a,c-diamide Cobeta-adenosyltransferase (EC 2.5.1.17), encoded by VC1040.
- 4 H(+) + 4 ADP + adenosylcobyrate + 4 L-glutamate + 4 phosphate <-> adenosylcob(III)yrinate a,c-diamide + 4 H2O + 4 ATP + 4 L-glutamine zwitterion in the intracellular. R05225 (EC 6.3.5.10), encoded by VCA0727.
- H(+) + cob(I)inamide + ATP <-> triphosphate(4-) + adenosylcobinamide in the intracellular. ATP:cobinamide Cobeta-adenosyltransferase (EC 2.5.1.17), encoded by VC1040.
- H(+) + ADP + adenosylcobinamide phosphate(1-) <-> ATP + adenosylcobinamide in the intracellular. R05221 (EC 2.7.1.156), encoded by VC1239.
- H(+) + GTP + adenosylcobinamide <-> H(+) + GDP(2-) + adenosylcobinamide phosphate(1-) in the intracellular. R06558 (EC 2.7.1.156), encoded by VC1239.
- H(+) + ADP + adenosylcobinamide phosphate(1-) + phosphate <-> (R)-1-ammoniopropan-2-yl phosphate(1-) + ATP + adenosylcobyrate in the intracellular. adenosylcobyric acid:(R)-1-aminopropan-2-yl phosphate ligase (EC 6.3.1.10), encoded by VC2380.
- H(+) + adenosylcobinamide + ADP + phosphate <-> (2R)-2-hydroxypropylammonium + ATP + adenosylcobyrate in the intracellular. adenosylcobyric acid:(R)-1-aminopropan-2-ol ligase (ADP-forming) (EC 6.3.1.10), encoded by VC2380.
- H2O + adenosylcobinamide <-> (2R)-2-hydroxypropylammonium + adenosylcobyrate in the intracellular. adenosylcobinamide amidohydrolase (EC 3.5.1.90), encoded by VC2380.
- H(+) + alpha-ribazole 5'-phosphate(2-) + nicotinate <-> 5,6-dimethylbenzimidazole + nicotinate beta-D-ribonucleotide in the intracellular. Nicotinate-nucleotide:dimethylbenzimidazole phospho-D-ribosyltransferase (EC 2.4.2.21), encoded by VC1237.

Genes: VC0116, VC0455, VCA0909, VC0055, VC0312, VC0987, VC0078, VC0332, VC0119, VC0118, VC2561, VC0120, VC0105, VC0626, VC2180, VC2214, VC1363, VC1040, VCA0727, VC1239, VC1238, VC1237, VC2380, VC2755